One subsystem of AGORA2 Staphylococcus aureus M0460, a genome-scale metabolic model of Staphylococcus aureus M0460, version 2.01: 177 reactions and 112 genes.

1. Demand for ATP, Cytosolic
   ATP + Water -> ADP + proton + hydrogenphosphate  (cytosol)

2. DNA replication
   -> DNA replication  (cytosol)
   Genes: B965_RS08590 and B965_RS15120 and B965_RS08695 and B965_RS15125 and B965_RS15105 and B965_RS17280 and unknown gene and B965_RS08025 and B965_RS09025 and B965_RS09145 and B965_RS11195 and (B965_RS05685 or B965_RS16855 or B965_RS12050) and B965_RS17325 and unknown gene and B965_RS07415 and B965_RS09615 and B965_RS08700 and B965_RS15100 and B965_RS07500 and B965_RS11200 and B965_RS09705 and B965_RS08020 and B965_RS07305

3. Protein biosynthesis
   -> Protein biosynthesis  (cytosol)
   Genes: B965_RS12715 and B965_RS12735 and B965_RS12765 and B965_RS09365 and B965_RS07365 and B965_RS12795 and B965_RS04230 and B965_RS12780 and B965_RS04535 and B965_RS12725 and B965_RS12745 and B965_RS12710 and B965_RS12690 and B965_RS12640 and B965_RS09140 and B965_RS04200 and B965_RS12810 and B965_RS12755 and B965_RS12785 and B965_RS04155 and B965_RS07325 and B965_RS12165 and B965_RS09305 and B965_RS12685 and B965_RS04205 and (B965_RS0104060 or B965_RS17490) and B965_RS12790 and B965_RS17355 and B965_RS11170 and B965_RS09090 and B965_RS04195 and B965_RS12730 and B965_RS12775 and (B965_RS07935 or B965_RS12740) and B965_RS16860 and B965_RS12800 and B965_RS12670 and B965_RS12680 and B965_RS09440 and unknown gene and B965_RS09835 and B965_RS07210 and B965_RS07530 and B965_RS11180 and B965_RS06930 and B965_RS17450 and B965_RS12645 and B965_RS06235 and B965_RS12770 and B965_RS12805 and unknown gene and B965_RS09370 and B965_RS07615 and B965_RS15095 and B965_RS09980 and B965_RS06875 and B965_RS09595 and B965_RS09785 and B965_RS11175 and B965_RS04145 and B965_RS09590 and B965_RS04235 and B965_RS09610 and (B965_RS17685 or B965_RS07930 or B965_RS08970) and B965_RS12750 and B965_RS07435 and B965_RS12760 and B965_RS09450 and B965_RS08500 and B965_RS15170 and B965_RS09520 and B965_RS06925 and unknown gene and B965_RS16850 and B965_RS15140 and B965_RS07450 and B965_RS12720

4. RNA transcription
   -> RNA transcription  (cytosol)
   Genes: B965_RS07410 and unknown gene and B965_RS09020 and B965_RS04215 and B965_RS07580 and B965_RS04220 and B965_RS15195 and B965_RS08515 and B965_RS15090 and unknown gene and B965_RS12675 and B965_RS15200 and B965_RS07445

Boundary reactions, cytosol, leaves the system: 4-Hydroxy-benzyl alcohol; 5-deoxyribose; 5-Methylthio-D-ribose; S-Adenosyl-4-methylthio-2-oxobutanoate; Hydroquinone; Sodium; Biotin; 5-Deoxyadenosine; teichuronic acid (GlcA + GalNac, 45 repeating unit).

Boundary reactions, cytosol, both ways: 4,5-dihydroxy-2,3-pentanedione; Produced biomass; Peptidoglycan polymer (n-1 subunits); Sulfur.

Boundary reactions, extracellular space, both ways: 2-Oxobutanoate; 5-Aminosalicylic Acid (Mesalamine); Acetate; N-Acetyl-5-Aminosalicylic Acid; Acetaldehyde; N-acetyl-D-glucosamine; N-Acetylisoniazid; N-acetylneuraminate; (R)-Acetoin; Adenine; Adenosine; Adenosylcobalamin; 2-Oxoglutarate; D-alanine; L-alanine; L-alanyl-L-aspartate; L-alanyl-L-glutamine; L-alanyl-L-glutamate; L-alanylglycine; L-alanyl-L-histidine; L-alanyl-L-leucine; L-alanyl-L-threonine; L-arabinose; Arbutin; L-arginine; Arsenobetaine; arsenite; arsenate; L-aspartate; Biotin; benzoate; Benzamide; calcium(2+); Cob(I)alamin; Cadmium; L-cysteinylglycine; Choline; Choline sulfate; Citrate; Chloride; Carbon dioxide; Co2+; L-Carnitine; crotonobetaine; Cu2+; L-cysteine; Cytidine; 2-deoxyadenosine; Deoxycytidine; Gemcitabine; 2,2-Difluorodeoxyuridine; Deoxyguanosine; Diacetyl; Deoxyinosine; 2-deoxy-D-ribose; Deoxyuridine; Ethanol; formaldehyde; Fe2+; Fe3+; Ferrichrome; Folate; Formate; D-Fructose; L-Fucose 1-phosphate; D-Glucose 6-phosphate; D-Galactose; galactitol; D-Glucosamine; gamma-butyrobetaine; D-glucose; D-gluconate; L-glutamine; L-glutamate; Glycine; Glycyl-L-asparagine; Glycyl-L-aspartate; glycine betaine; Glycerol; Glycerol 3-phosphate; Gly-Cys; Glycyl-L-glutamine; Glycyl-L-glutamate; Glycylleucine; Glycyl-L-methionine; Glycylphenylalanine; Glycylproline; Glycyl-L-tyrosine; proton; Water; Hydrogen sulfide; Hg2+; L-histidine; L-isoleucine; Inosine; Isoniazid; potassium; D-lactate; L-lactate; Lactose; L-leucine; L-lysine; L-malate; Maltose; Maltohexaose; maltotriose; D-Mannose; D-Mannose 6-phosphate; methanol; D-Methionine; L-methionine; L-methionyl-L-alanine; L-methionine-R-sulfoxide; L-Methionine Sulfoxide; magnesium; Mn2+; D-Mannitol; Menaquinone 7; Menaquinone 8; Sodium; Nicotinate; Nicotinamide; Ammonium; nickel; Nitrite; Nitrate; O2; Ornithine; Lead; Protoheme; hydrogenphosphate; Pimelate; (R)-Pantothenate; Diphosphate; L-proline; Putrescine; R406; R788 (Fostamatinib); D-ribose; Riboflavin; Salicin; D-glucitol; D-serine; L-serine; Siroheme; sulfate; Spermidine; Succinate; Sucrose; Thiamin.

Boundary reactions, extracellular space, both ways: Thymidine; trimethylamine; Trimethylamine N-oxide; Trehalose; uracil; Urea; Uridine; L-valine; Xanthine; Zinc.

Subsystem: Exchange/demand reaction